Cardiolipin Biosynthesis CL(20:3(11Z,14Z,17Z)/22:5(4Z,7Z,10Z,13Z,16Z)/22:5(7Z,10Z,13Z,16Z,19Z)/16:0) (SMP0253879)

Organism: Homo sapiens
Category: Metabolite Pathway / Metabolic

Description:
Cardiolipin (CL) is an important component of the inner mitochondrial membrane where it constitutes about 20% of the total lipid composition. It is essential for the optimal function of numerous enzymes that are involved in mitochondrial energy metabolism (Wikipedia). Cardiolipin biosynthesis occurs mainly in the mitochondria, but there also exists an alternative synthesis route for CDP-diacylglycerol that takes place in the endoplasmic reticulum. This second route may supplement this pathway. All membrane-localized enzymes are coloured dark green in the image. First, dihydroxyacetone phosphate (or glycerone phosphate) from glycolysis is used by the cytosolic enzyme glycerol-3-phosphate dehydrogenase [NAD(+)] to synthesize sn-glycerol 3-phosphate. Second, the mitochondrial outer membrane enzyme glycerol-3-phosphate acyltransferase esterifies an acyl-group to the sn-1 position of sn-glycerol 3-phosphate to form 1-acyl-sn-glycerol 3-phosphate (lysophosphatidic acid or LPA). Third, the enzyme 1-acyl-sn-glycerol-3-phosphate acyltransferase converts LPA into phosphatidic acid (PA or 1,2-diacyl-sn-glycerol 3-phosphate) by esterifying an acyl-group to the sn-2 position of the glycerol backbone. PA is then transferred to the inner mitochondrial membrane to continue cardiolipin synthesis. Fourth, magnesium-dependent phosphatidate cytidylyltransferase catalyzes the conversion of PA into CDP-diacylglycerol. Fifth, CDP-diacylglycerol--glycerol-3-phosphate 3-phosphatidyltransferase synthesizes phosphatidylglycerophosphate (PGP). Sixth, phosphatidylglycerophosphatase and protein-tyrosine phosphatase dephosphorylates PGP to form phosphatidylglycerol (PG). Last, cardiolipin synthase catalyzes the synthesis of cardiolipin by transferring a phosphatidyl group from a second CDP-diacylglycerol to PG. It requires a divalent metal cation cofactor.

References:
PMID 16678169, PMID 21173190, PMID 22409430, PMID 18238778, PMID 24549054, PMID 7772607, PMID 14702039, PMID 17974005